phaeogem Thalassiosira pseudonana: genome-scale metabolic model of Thalassiosira pseudonana
A metabolic network built with AuReMe; subsystems are MetaCyc pathways.

The model has 2752 reactions, 3202 metabolites and 3366 genes. Metabolites by compartment: cytosol 3144, extracellular 58.

Subsystems (reactions, genes):
- Reactions with no subsystem: 1021, 2280
- palmitate biosynthesis II (type II fatty acid synthase): 31, 34
- PWY-8279: 28, 32
- tetradecanoate biosynthesis (mitochondria): 25, 17
- mycolate biosynthesis: 22, 30
- tRNA charging: 21, 93
- Ac/N-end rule pathway: 21, 17
- streptorubin B biosynthesis: 20, 20
- hydroxylated fatty acid biosynthesis (plants): 19, 13
- protein N-glycosylation initial phase (eukaryotic): 16, 30
- purine nucleobases degradation II (anaerobic): 15, 18
- heterolactic fermentation: 15, 74
- ultra-long-chain fatty acid biosynthesis: 15, 9
- Arg/N-end rule pathway (eukaryotic): 14, 20
- 2-methyl-branched fatty acid beta-oxidation: 14, 22
- gluconeogenesis I: 13, 70
- oleate biosynthesis IV (anaerobic): 13, 8
- Calvin-Benson-Bassham cycle: 12, 48
- glycolysis I (from glucose 6-phosphate): 12, 71
- octanoyl-[acyl-carrier protein] biosynthesis (mitochondria, yeast): 12, 18
- tRNA methylation (yeast): 12, 20
- very long chain fatty acid biosynthesis II: 12, 9
- formaldehyde assimilation III (dihydroxyacetone cycle): 11, 54
- Bifidobacterium shunt: 11, 67
- gluconeogenesis II (Methanobacterium thermoautotrophicum): 11, 61
- glycolysis II (from fructose 6-phosphate): 11, 66
- glycolysis III (from glucose): 11, 69
- gluconeogenesis III: 11, 67
- mixed acid fermentation: 11, 45
- 24-epi-campesterol, fucosterol, and clionasterol biosynthesis (diatoms): 10, 11
- phytosterol biosynthesis (plants): 10, 11
- folate transformations I: 10, 19
- Rubisco shunt: 10, 42
- plasmalogen biosynthesis I (aerobic): 10, 18
- C4 photosynthetic carbon assimilation cycle, PEPCK type: 10, 24
- superpathway of pyrimidine deoxyribonucleotides de novo biosynthesis (E. coli): 10, 40
- methylaspartate cycle: 10, 29
- C4 photosynthetic carbon assimilation cycle, NAD-ME type: 9, 26
- L-arginine biosynthesis III (via N-acetyl-L-citrulline): 9, 23
- methylerythritol phosphate pathway II: 9, 13
- methylerythritol phosphate pathway I: 9, 13
- glycolysis IV (plant cytosol): 9, 59
- pyridoxal 5'-phosphate salvage II (plants): 9, 7
- folate transformations II: 9, 23
- L-arginine biosynthesis II (acetyl cycle): 9, 22
- flavin biosynthesis I (bacteria and plants): 9, 15
- palmitoleate biosynthesis I (from (5Z)-dodec-5-enoate): 9, 17
- 8-amino-7-oxononanoate biosynthesis I: 9, 13
- inositol diphosphates biosynthesis: 8, 5
- TCA cycle III (animals): 8, 20
- formaldehyde assimilation I (serine pathway): 8, 27
- sphingolipid biosynthesis (plants): 8, 10
- N10-formyl-tetrahydrofolate biosynthesis: 8, 23
- adenosine nucleotides degradation I: 8, 14
- L-citrulline biosynthesis: 8, 7
- L-lysine biosynthesis I: 8, 14
- L-histidine biosynthesis: 8, 8
- pyrimidine deoxyribonucleotides de novo biosynthesis I: 8, 40
- flavin biosynthesis III (fungi): 8, 15
- phytate degradation II: 8, 3
- docosahexaenoate biosynthesis III (6-desaturase, mammals): 8, 18
- (4Z,7Z,10Z,13Z,16Z)-docosapentaenoate biosynthesis (6-desaturase): 8, 13
- isoprene biosynthesis II (engineered): 7, 17
- mevalonate pathway I: 7, 17
- anaerobic energy metabolism (invertebrates, mitochondrial): 7, 25
- formaldehyde assimilation II (assimilatory RuMP Cycle): 7, 31
- TCA cycle II (plants and fungi): 7, 20
- TCA cycle I (prokaryotic): 7, 21
- Entner-Doudoroff pathway I: 7, 45
- superpathway of glucose and xylose degradation: 7, 51
- glycolysis V (Pyrococcus): 7, 48
- sphingolipid biosynthesis (yeast): 7, 6
- anaerobic energy metabolism (invertebrates, cytosol): 7, 26
- oleate beta-oxidation: 7, 15
- 3-hydroxypropanoate/4-hydroxybutanate cycle: 7, 31
- fatty acid beta-oxidation I: 7, 28
- L-lysine biosynthesis VI: 7, 11
- pyrimidine deoxyribonucleotides biosynthesis from CTP: 7, 31
- pyrimidine deoxyribonucleotides de novo biosynthesis III: 7, 34
- TCA cycle IV (2-oxoglutarate decarboxylase): 7, 19
- reductive TCA cycle I: 7, 24
- (S)-lactate fermentation to propanoate, acetate and hydrogen: 7, 26
- 11-oxyandrogens biosynthesis: 7, 2
- 3-phosphoinositide biosynthesis: 6, 20
- pentose phosphate pathway (non-oxidative branch) II: 6, 22
- L-valine degradation I: 6, 19
- TCA cycle VIII (Chlamydia): 6, 24
- glycerol degradation to butanol: 6, 45
- Entner-Doudoroff pathway III (semi-phosphorylative): 6, 28
- Entner-Doudoroff pathway II (non-phosphorylative): 6, 18
- vitamin E biosynthesis (tocopherols): 6, 6
- reductive glycine pathway of autotrophic CO2 fixation: 6, 13
- L-isoleucine biosynthesis I (from threonine): 6, 10
- purine ribonucleosides degradation: 6, 10
- L-Ndelta-acetylornithine biosynthesis: 6, 5
- L-lysine biosynthesis II: 6, 10
- UMP biosynthesis III: 6, 7
- UMP biosynthesis I: 6, 9
- UMP biosynthesis II: 6, 7
- heme degradation I: 6, 4
- pentachlorophenol degradation: 6, 20
- L-glutamine biosynthesis III: 6, 12
- TCA cycle V (2-oxoglutarate synthase): 6, 19
- diacylglycerol and triacylglycerol biosynthesis: 6, 31
- flavin biosynthesis II (archaea): 6, 13
- incomplete reductive TCA cycle: 6, 21
- stachyose degradation: 6, 15
- photorespiration: 6, 20
- UDP-N-acetyl-D-galactosamine biosynthesis II: 6, 16
- tetrapyrrole biosynthesis I (from glutamate): 6, 21
- NAD de novo biosynthesis I (from aspartate): 6, 10
- pyridine nucleotide cycling (plants): 6, 10
- NAD de novo biosynthesis IV (anaerobic): 6, 10
- NAD salvage pathway I (PNC VI cycle): 6, 6
- thiamine salvage IV (yeast): 6, 7
- pyridoxal 5'-phosphate salvage I: 6, 6
- 3,8-divinyl-chlorophyllide a biosynthesis I (aerobic, light-dependent): 6, 18
- molybdopterin biosynthesis: 6, 9
- 8-oxo-(d)GTP detoxification II: 6, 4
- stearate biosynthesis III (fungi): 6, 5
- ubiquinol-10 biosynthesis (eukaryotic): 6, 13
- mevalonate pathway II (archaea): 5, 13
- mevalonate pathway IV (archaea): 5, 13
- 1,3-propanediol biosynthesis (engineered): 5, 27
- phosphatidate biosynthesis (yeast): 5, 25
- cholesterol biosynthesis (plants, early side-chain reductase): 5, 9
- purine nucleobases degradation I (anaerobic): 5, 8
- pentose phosphate pathway (non-oxidative branch): 5, 17
- choline biosynthesis I: 5, 8
- phosphatidylcholine biosynthesis II: 5, 6
- (S)-reticuline biosynthesis I: 5, 15
- cis-vaccenate biosynthesis: 5, 17
- chorismate biosynthesis from 3-dehydroquinate: 5, 6
- 1D-myo-inositol hexakisphosphate biosynthesis I (from Ins(1,4,5)P3): 5, 3
- 1D-myo-inositol hexakisphosphate biosynthesis II (mammalian): 5, 7
- 1D-myo-inositol hexakisphosphate biosynthesis V (from Ins(1,3,4)P3): 5, 5
- ethylene biosynthesis V (engineered): 5, 22
- 1-butanol autotrophic biosynthesis (engineered): 5, 39
- fatty acid elongation -- saturated: 5, 18
- 3-phosphoinositide degradation: 5, 13
- L-tyrosine degradation I: 5, 16
- 5-oxo-L-proline metabolism: 5, 8
- L-glutamate degradation V (via hydroxyglutarate): 5, 20
- L-ornithine biosynthesis I: 5, 17
- fatty acid beta-oxidation II (peroxisome): 5, 24
- fatty acid beta-oxidation VI (peroxisome): 5, 24
- adenosine nucleotides degradation II: 5, 16
- nucleoside and nucleotide degradation (archaea): 5, 9
- inosine-5'-phosphate biosynthesis II: 5, 6
- 5-aminoimidazole ribonucleotide biosynthesis I: 5, 7
- superpathway of fermentation (Chlamydomonas reinhardtii): 5, 19
- mitochondrial NADPH production (yeast): 5, 30
- L-tryptophan biosynthesis: 5, 18
- urea cycle: 5, 7
- L-lysine biosynthesis III: 5, 9
- 3-hydroxypropanoate cycle: 5, 18
- L-leucine degradation I: 5, 16
- type I lipoteichoic acid biosynthesis (S. aureus): 5, 22
- pyrimidine deoxyribonucleotides de novo biosynthesis IV: 5, 23
- TCA cycle VI (Helicobacter): 5, 13
- partial TCA cycle (obligate autotrophs): 5, 15
- UTP and CTP dephosphorylation I: 5, 14
- L-methionine biosynthesis II (plants): 5, 6
- sucrose biosynthesis I (from photosynthesis): 5, 37
- folate polyglutamylation: 5, 12
- sucrose degradation II (sucrose synthase): 5, 19
- reductive TCA cycle II: 5, 17
- ppGpp biosynthesis: 5, 21
- UDP-N-acetyl-D-glucosamine biosynthesis II: 5, 21
- starch biosynthesis: 5, 13
- glutathione-mediated detoxification I: 5, 34
- C4 photosynthetic carbon assimilation cycle, NADP-ME type: 5, 14
- 4-amino-2-methyl-5-diphosphomethylpyrimidine biosynthesis II: 5, 9
- 3,8-divinyl-chlorophyllide a biosynthesis III (aerobic, light independent): 5, 15
- cholesterol biosynthesis (diatoms): 5, 9
- cholesterol biosynthesis (algae, late side-chain reductase): 5, 9
- spermine and spermidine degradation I: 5, 3
- fatty acid salvage: 5, 16
- ceramide and sphingolipid recycling and degradation (yeast): 5, 15
- vitamin E biosynthesis (tocotrienols): 5, 3
- protein ubiquitination: 5, 148
- stearate biosynthesis II (bacteria and plants): 5, 25
- stearate biosynthesis IV: 5, 25
- (5Z)-dodecenoate biosynthesis II: 5, 9
- anandamide biosynthesis I: 5, 38
- palmitoyl ethanolamide biosynthesis: 5, 26
- phytate degradation I: 5, 13
- (5Z)-dodecenoate biosynthesis I: 5, 8
- D-myo-inositol (1,4,5)-trisphosphate biosynthesis: 4, 21
- propanoate fermentation to 2-methylbutanoate: 4, 10
- L-isoleucine degradation I: 4, 13
- L-tryptophan degradation X (mammalian, via tryptamine): 4, 35
- mevalonate pathway III (archaea): 4, 12
- chitin degradation to ethanol: 4, 11
- aerobic respiration I (cytochrome c): 4, 42
- aerobic respiration II (cytochrome c) (yeast): 4, 34
- procollagen hydroxylation and glycosylation: 4, 28
- cholesterol biosynthesis II (via 24,25-dihydrolanosterol): 4, 8
- photosynthesis light reactions: 4, 23
- phycourobilin biosynthesis: 4, 4
- phycoerythrobilin biosynthesis I: 4, 4
- PWY1ZNC-1: 4, 9
- L-lysine degradation V: 4, 6
- phosphopantothenate biosynthesis I: 4, 6
- ubiquinol-8 biosynthesis (prokaryotic): 4, 4
- ergosterol biosynthesis II: 4, 7
- ubiquinol-9 biosynthesis (eukaryotic): 4, 10
- mucin core 1 and core 2 O-glycosylation: 4, 10
- heparan sulfate biosynthesis: 4, 3
- mono-trans, poly-cis decaprenyl phosphate biosynthesis: 4, 21
- 1D-myo-inositol hexakisphosphate biosynthesis IV (Dictyostelium): 4, 8
- L-selenocysteine biosynthesis II (archaea and eukaryotes): 4, 9
- photosynthetic 3-hydroxybutanoate biosynthesis (engineered): 4, 27
- ceramide de novo biosynthesis: 4, 7
- ketogenesis: 4, 10
- PWY66-429: 4, 17
- tRNA processing: 4, 11
- phospholipases: 4, 23
- phosphatidate metabolism, as a signaling molecule: 4, 15
- chitin degradation I (archaea): 4, 28
- 4-aminobutanoate degradation V: 4, 5
- tetrapyrrole biosynthesis II (from glycine): 4, 8
- S-methyl-5-thio-alpha-D-ribose 1-phosphate degradation I: 4, 7
- formaldehyde oxidation I: 4, 13
- L-valine biosynthesis: 4, 10
- L-isoleucine biosynthesis III: 4, 10
- L-isoleucine biosynthesis II: 4, 9
- pyruvate fermentation to butanol I: 4, 16
- purine deoxyribonucleosides degradation I: 4, 9
- adenine and adenosine salvage III: 4, 10
- inosine-5'-phosphate biosynthesis I: 4, 6
- superpathway of 5-aminoimidazole ribonucleotide biosynthesis: 4, 7
- 5-aminoimidazole ribonucleotide biosynthesis II: 4, 7
- D-galactose degradation I (Leloir pathway): 4, 16
- L-arginine degradation VI (arginase 2 pathway): 4, 7
- L-arginine biosynthesis I (via L-ornithine): 4, 7
- L-arginine biosynthesis IV (archaebacteria): 4, 7
- indole-3-acetate biosynthesis II: 4, 14
- glyoxylate assimilation: 4, 18
- L-phenylalanine biosynthesis II: 4, 3
- reactive oxygen species degradation: 4, 18
- L-tyrosine biosynthesis II: 4, 5
- L-tyrosine biosynthesis III: 4, 3
- TCA cycle VII (acetate-producers): 4, 12
- glyoxylate cycle: 4, 10
- L-methionine biosynthesis I: 4, 8
- pyrimidine deoxyribonucleotide phosphorylation: 4, 14
- coenzyme A biosynthesis I (prokaryotic): 4, 9
- coenzyme A biosynthesis II (eukaryotic): 4, 9
- diphthamide biosynthesis II (eukaryotes): 4, 6
- dTDP-L-rhamnose biosynthesis: 4, 12
- pyrimidine deoxyribonucleotides de novo biosynthesis II: 4, 36
- pyridoxal 5'-phosphate biosynthesis I: 4, 11
- methyl ketone biosynthesis (engineered): 4, 17
- ethylene biosynthesis III (microbes): 4, 8
- reductive acetyl coenzyme A pathway I (homoacetogenic bacteria): 4, 5
- formaldehyde oxidation VII (THF pathway): 4, 5
- superpathway of glyoxylate cycle and fatty acid degradation: 4, 14
- pyruvate fermentation to propanoate I: 4, 14
- nicotine degradation I (pyridine pathway): 4, 6
- guanosine ribonucleotides de novo biosynthesis: 4, 23
- NAD/NADP-NADH/NADPH cytosolic interconversion (yeast): 4, 10
- sucrose biosynthesis II: 4, 18
- glycogen degradation I: 4, 14
- glycogen degradation II: 4, 12
- L-ornithine biosynthesis II: 4, 5
- L-proline biosynthesis I: 4, 5
- glycine betaine degradation I: 4, 6
- glutathione-mediated detoxification II: 4, 40
- 6-hydroxymethyl-dihydropterin diphosphate biosynthesis I: 4, 3
- toxoflavin biosynthesis: 4, 10
- guanosine nucleotides degradation III: 4, 9
- guanosine nucleotides degradation II: 4, 11
- 3,8-divinyl-chlorophyllide a biosynthesis II (anaerobic): 4, 12
- inosine 5'-phosphate degradation: 4, 10
- 3,4,6-trichlorocatechol degradation: 4, 2
- NAD(P)/NADPH interconversion: 4, 34
- NAD biosynthesis from 2-amino-3-carboxymuconate semialdehyde: 4, 7
- NAD salvage pathway V (PNC V cycle): 4, 5
- NAD salvage pathway II (PNC IV cycle): 4, 4
- thiamine formation from pyrithiamine and oxythiamine (yeast): 4, 5
- PWY-8187: 4, 7
- L-phenylalanine degradation IV (mammalian, via side chain): 4, 24
- glycogen biosynthesis III (from alpha-maltose 1-phosphate): 4, 12
- C20 prostanoid biosynthesis: 4, 10
- heme b biosynthesis I (aerobic): 4, 12
- thyroid hormone biosynthesis: 4, 2
- noradrenaline and adrenaline degradation: 4, 3
- dicranin biosynthesis: 4, 4
- very long chain fatty acid biosynthesis I: 4, 11
- starch degradation II: 4, 5
- xyloglucan degradation II (exoglucanase): 4, 3
- docosahexaenoate biosynthesis I (lower eukaryotes): 4, 7
- icosapentaenoate biosynthesis V (8-desaturase, lower eukaryotes): 4, 10
- lipoate biosynthesis and incorporation (yeast): 4, 14
- phospholipid remodeling (phosphatidylethanolamine, yeast): 4, 57
- 7-(3-amino-3-carboxypropyl)-wyosine biosynthesis: 4, 9
- monoacylglycerol metabolism (yeast): 4, 20
- sterol:steryl ester interconversion (yeast): 4, 4
- arachidonate biosynthesis IV (8-detaturase, lower eukaryotes): 4, 10
- dapdiamides biosynthesis: 4, 3
- gondoate biosynthesis (anaerobic): 4, 18
- anandamide biosynthesis II: 4, 8
- arsenic detoxification (yeast): 4, 3
- stearate biosynthesis I (animals and fungi): 4, 23
- phytol degradation: 4, 29
- CDP-diacylglycerol biosynthesis II: 3, 18
- sorbitol biosynthesis II: 3, 6
- glutathione-peroxide redox reactions: 3, 13
- cholesterol biosynthesis I: 3, 7
- NADPH to cytochrome c oxidase via plastocyanin: 3, 15
- 2-oxoisovalerate decarboxylation to isobutanoyl-CoA: 3, 6
- ergosterol biosynthesis I: 3, 6
- L-lysine degradation XI (mammalian): 3, 5
- ascorbate recycling (cytosolic): 3, 5
- pentose phosphate pathway (partial): 3, 10
- L-lysine biosynthesis IV: 3, 6
- 2-methylcitrate cycle I: 3, 5
- 2-methylcitrate cycle II: 3, 5
- ubiquinol-8 biosynthesis (eukaryotic): 3, 4
- ubiquinol-9 biosynthesis (prokaryotic): 3, 10
- fatty acid biosynthesis initiation I: 3, 13
- phosphatidylcholine acyl editing: 3, 28
- complex N-linked glycan biosynthesis (vertebrates): 3, 4
- biosynthesis of Lewis epitopes (H. pylori): 3, 3
- terminal O-glycans residues modification (via type 2 precursor disaccharide): 3, 2
- i antigen and I antigen biosynthesis: 3, 2
- trans-lycopene biosynthesis II (oxygenic phototrophs and green sulfur bacteria): 3, 7
- L-phenylalanine degradation III: 3, 16
- D-myo-inositol (1,3,4)-trisphosphate biosynthesis: 3, 7
- D-myo-inositol (1,4,5,6)-tetrakisphosphate biosynthesis: 3, 3
- D-myo-inositol (3,4,5,6)-tetrakisphosphate biosynthesis: 3, 3
- 1D-myo-inositol hexakisphosphate biosynthesis III (Spirodela polyrrhiza): 3, 6
- phosphatidylethanolamine biosynthesis II: 3, 9
- type IV lipoteichoic acid biosynthesis (S. pneumoniae): 3, 8
- phosphatidylcholine biosynthesis I: 3, 11
- choline biosynthesis III: 3, 9
- superpathway of phospholipid biosynthesis II (plants): 3, 4
- 2-oxoglutarate decarboxylation to succinyl-CoA: 3, 8
- acetyl-CoA fermentation to butanoate: 3, 7
- ethylmalonyl-CoA pathway: 3, 7
- ketolysis: 3, 7
- D-myo-inositol (1,4,5)-trisphosphate degradation: 3, 13
- beta-(1,4)-mannan degradation: 3, 7
- creatinine degradation II: 3, 4
- urate conversion to allantoin I: 3, 2
- plastoquinol-9 biosynthesis I: 3, 7
- norspermidine biosynthesis: 3, 6
- L-histidine degradation III: 3, 5
- gamma-glutamyl cycle: 3, 7
- pentose phosphate pathway (oxidative branch) I: 3, 14
- molybdenum cofactor biosynthesis: 3, 7
- ethanol degradation IV: 3, 13
- ethanol degradation II: 3, 19
- 2-deoxy-D-ribose degradation II: 3, 8
- pyruvate fermentation to isobutanol (engineered): 3, 6
- L-isoleucine biosynthesis IV: 3, 6
- pyruvate fermentation to butanoate: 3, 15
- pyruvate fermentation to hexanol (engineered): 3, 15
- fatty acid beta-oxidation (peroxisome, yeast): 3, 12
- purine deoxyribonucleosides degradation II: 3, 9
- adenine salvage: 3, 3
- S-adenosyl-L-methionine cycle II: 3, 9
- L-cysteine biosynthesis VI (reverse transsulfuration): 3, 10
- S-adenosyl-L-methionine salvage I: 3, 8
- glyphosate degradation III: 3, 10
- (aminomethyl)phosphonate degradation: 3, 10
- adenosine ribonucleotides de novo biosynthesis: 3, 20
- adenosine deoxyribonucleotides de novo biosynthesis II: 3, 17
- inosine-5'-phosphate biosynthesis III: 3, 6
- L-alanine degradation II (to D-lactate): 3, 7
- L-arginine degradation I (arginase pathway): 3, 5
- dipicolinate biosynthesis: 3, 7
- L-homoserine biosynthesis: 3, 7
- cardiolipin biosynthesis I: 3, 7
- CDP-diacylglycerol biosynthesis I: 3, 24
- chitin biosynthesis: 3, 18
- 3,5-dichlorocatechol degradation: 3, 2
- 1,4-dichlorobenzene degradation: 3, 2
- L-phenylalanine biosynthesis I: 3, 11
- L-tyrosine biosynthesis I: 3, 14
- UTP and CTP de novo biosynthesis: 3, 17
- UTP and CTP dephosphorylation II: 3, 6
- homocysteine and cysteine interconversion: 3, 10
- pyrimidine deoxyribonucleosides degradation: 3, 3
- pyrimidine ribonucleosides salvage I: 3, 7
- Fe(II) oxidation: 3, 37
- PWY-5386-1: 3, 12
- guanosine deoxyribonucleotides de novo biosynthesis II: 3, 17
- tetrahydrofolate biosynthesis: 3, 8
- dTMP de novo biosynthesis (mitochondrial): 3, 13
- glycine betaine degradation II (mammalian): 3, 6
- diphthamide biosynthesis I (archaea): 3, 5
- thiazole component of thiamine diphosphate biosynthesis I: 3, 5
- stellatic acid biosynthesis: 3, 19
- formate assimilation into 5,10-methylenetetrahydrofolate: 3, 4
- bisabolene biosynthesis (engineered): 3, 21
- all-trans-farnesol biosynthesis: 3, 21
- sucrose degradation IV (sucrose phosphorylase): 3, 14
- sucrose degradation III (sucrose invertase): 3, 10
- D-sorbitol degradation I: 3, 4
- PWY-8346: 3, 5
- GABA shunt: 3, 4
- D-galactose detoxification: 3, 10
- L-ascorbate biosynthesis I (L-galactose pathway): 3, 8
- glycine biosynthesis II: 3, 8
- glycine cleavage: 3, 8
- glycolate and glyoxylate degradation I: 3, 4
- glucose and glucose-1-phosphate degradation: 3, 14
- chitin derivatives degradation: 3, 2
- L-glutamate degradation XI (reductive Stickland reaction): 3, 7
- glycogen biosynthesis I (from ADP-D-Glucose): 3, 8
- glycogen biosynthesis II (from UDP-D-Glucose): 3, 2
- glycine betaine degradation III: 3, 4
- 6-hydroxymethyl-dihydropterin diphosphate biosynthesis III (Chlamydia): 3, 9
- tetrahydromethanopterin biosynthesis: 3, 2
- heme b biosynthesis II (oxygen-independent): 3, 9
- 2-carboxy-1,4-naphthoquinol biosynthesis: 3, 4
- superpathway of nicotine biosynthesis: 3, 7
- nicotine biosynthesis: 3, 7
- UDP-N-acetyl-D-glucosamine biosynthesis I: 3, 16
- UDP-N-acetyl-D-galactosamine biosynthesis III: 3, 15
- leukotriene biosynthesis: 3, 4
- traumatin and (Z)-3-hexen-1-yl acetate biosynthesis: 3, 3
- 4,5-dichlorocatechol degradation: 3, 2
- chlorosalicylate degradation: 3, 7
- crotonyl-CoA/ethylmalonyl-CoA/hydroxybutyryl-CoA cycle (engineered): 3, 3
- GDP-mannose biosynthesis: 3, 10
- L-dopa and L-dopachrome biosynthesis: 3, 2
- aerobic respiration III (alternative oxidase pathway): 3, 36
- peptidoglycan recycling I: 3, 7
- L-proline biosynthesis III: 3, 6
- coenzyme A biosynthesis III (archaea): 3, 8
- L-serine biosynthesis I: 3, 9
- cardiolipin biosynthesis III: 3, 6
- cardiolipin biosynthesis II: 3, 6
- phenylethanol biosynthesis: 3, 19
- succinate to cytochrome c oxidase via plastocyanin: 3, 16
- heme b biosynthesis V (aerobic): 3, 11
- allantoin degradation IV (anaerobic): 3, 1
- serotonin degradation: 3, 11
- 8-oxo-(d)GTP detoxification I: 3, 2
- dermatan sulfate biosynthesis: 3, 5
- assimilatory sulfate reduction III: 3, 8
- L-ascorbate degradation III: 3, 5
- seleno-amino acid biosynthesis (plants): 3, 15
- NADH repair (prokaryotes): 3, 1
- NADH repair: 3, 1
- juniperonate biosynthesis: 3, 9
- icosapentaenoate biosynthesis III (8-desaturase, mammals): 3, 9
- NADPH repair (prokaryotes): 3, 1
- NADPH repair (eukaryotes): 3, 1
- (9Z)-tricosene biosynthesis: 3, 9
- L-phenylalanine degradation V: 3, 3
- L-proline degradation I: 3, 3
- sphingosine and sphingosine-1-phosphate metabolism: 3, 15
- ubiquinol-6 biosynthesis from 4-aminobenzoate (yeast): 3, 4
- phospholipid remodeling (phosphatidylcholine, yeast): 3, 16
- hypoglycin biosynthesis: 3, 2
- triacylglycerol degradation: 3, 22
- sciadonate biosynthesis: 3, 9
- arachidonate biosynthesis V (8-detaturase, mammals): 3, 9
- phospholipid desaturation: 3, 1
- heme b biosynthesis IV (Gram-positive bacteria): 3, 7
- sulfide oxidation IV (metazoa): 3, 12
- 2-arachidonoylglycerol biosynthesis: 3, 4
- arsenate detoxification I: 3, 7
- succinate to chytochrome c oxidase via cytochrome c6: 3, 12
- 5'-deoxyadenosine degradation II: 3, 3
- guanosine nucleotides degradation I: 3, 10
- betaxanthin biosynthesis: 3, 8
- sucrose degradation V (sucrose alpha-glucosidase): 3, 21
- ubiquinol-6 biosynthesis from 4-hydroxybenzoate (eukaryotic): 3, 4
- ubiquinol-7 biosynthesis (eukaryotic): 3, 4
- ubiquinol-7 biosynthesis (prokaryotic): 3, 4
- ubiquinol-10 biosynthesis (prokaryotic): 3, 10
- pyruvate decarboxylation to acetyl CoA: 3, 18
- H. pylori 26695 O-antigen biosynthesis: 3, 2
- L-tyrosine degradation III: 3, 17
- dopamine degradation: 3, 11
- CDP-diacylglycerol biosynthesis III: 2, 14
- 4-deoxy-L-threo-hex-4-enopyranuronate degradation: 2, 2
- 3,6-anhydro-alpha-L-galactopyranose degradation: 2, 2
- L-tryptophan degradation VIII (to tryptophol): 2, 8
- glycerol-3-phosphate shuttle: 2, 7
- L-carnitine biosynthesis: 2, 2
- Spodoptera littoralis pheromone biosynthesis: 2, 2
- phytochromobilin biosynthesis: 2, 3
- butanol and isobutanol biosynthesis (engineered): 2, 4
- tetrahydropteridine recycling: 2, 2
- assimilatory sulfate reduction I: 2, 3
- ascorbate glutathione cycle: 2, 5
- L-lysine degradation II (L-pipecolate pathway): 2, 3
- L-lysine biosynthesis V: 2, 3
- phosphopantothenate biosynthesis III (archaebacteria): 2, 4
- L-leucine biosynthesis: 2, 6
- alkylnitronates degradation: 2, 4
- phosphatidylcholine biosynthesis IV: 2, 1
- mRNA capping II: 2, 2
- wax esters biosynthesis II: 2, 15
- protein O-mannosylation III (mammals, core M3): 2, 5
- protein O-mannosylation I (yeast): 2, 5
- protein O-mannosylation II (mammals, core M1 and core M2): 2, 5
- galactolipid biosynthesis I: 2, 8
- plastoquinol-9 biosynthesis II: 2, 3
- cell-surface glycoconjugate-linked phosphocholine biosynthesis: 2, 7
- GDP-L-fucose biosynthesis II (from L-fucose): 2, 1
- UDP-alpha-D-glucuronate biosynthesis (from myo-inositol): 2, 4
- L-selenocysteine biosynthesis I (bacteria): 2, 7
- quinate degradation II: 2, 4
- 3-dehydroquinate biosynthesis I: 2, 6
- superpathway of fatty acid biosynthesis initiation (E. coli): 2, 10
- protocatechuate degradation II (ortho-cleavage pathway): 2, 2
- fructose 2,6-bisphosphate biosynthesis: 2, 4
- D-myo-inositol-5-phosphate metabolism: 2, 13
- protein N-glycosylation processing phase (plants and animals): 2, 10
- chitin degradation III (Serratia): 2, 26
- (1,4)-beta-D-xylan degradation: 2, 3
- N-acetyl-D-galactosamine degradation: 2, 2
- D-galactosamine and N-acetyl-D-galactosamine degradation: 2, 2
- urate conversion to allantoin II: 2, 1
- urate conversion to allantoin III: 2, 1
- flavonoid di-C-glucosylation: 2, 8
- coumarins biosynthesis (engineered): 2, 2
- rosmarinic acid biosynthesis I: 2, 12
- flavonoid biosynthesis: 2, 8
- naringenin biosynthesis (engineered): 2, 8
- succinate fermentation to butanoate: 2, 2
- ethylene biosynthesis I (plants): 2, 8
- S-methyl-5'-thioadenosine degradation I: 2, 3
- UDP-N-acetylmuramoyl-pentapeptide biosynthesis II (lysine-containing): 2, 3
- superpathway of glycolysis and the Entner-Doudoroff pathway: 2, 6
- ethanol degradation III: 2, 12
- pyruvate fermentation to (R)-acetoin I: 2, 1
- pyruvate fermentation to (S)-acetoin: 2, 1
- glutaryl-CoA degradation: 2, 13
- pyruvate fermentation to butanol II (engineered): 2, 13
- 2-methylpropene degradation: 2, 13
- (R)- and (S)-3-hydroxybutanoate biosynthesis (engineered): 2, 13
- crotonate fermentation (to acetate and cyclohexane carboxylate): 2, 13
- isopropanol biosynthesis (engineered): 2, 7
- pyruvate fermentation to acetone: 2, 7
- methyl tert-butyl ether degradation: 2, 13
- L-lysine fermentation to acetate and butanoate: 2, 7
- L-cysteine biosynthesis I: 2, 9
- alkane biosynthesis I: 2, 3
- mycobactin biosynthesis: 2, 3
- 4-aminobenzoate biosynthesis: 2, 1
- adenine and adenosine salvage V: 2, 9
- L-methionine degradation I (to L-homocysteine): 2, 8
- adenine and adenosine salvage I: 2, 3
- sulfate activation for sulfonation: 2, 7
- adenosine deoxyribonucleotides de novo biosynthesis: 2, 17
- PWY-8189: 2, 4
- PWY-8188: 2, 5
- pyruvate fermentation to ethanol I: 2, 13
- acetylene degradation: 2, 9
- pyruvate fermentation to ethanol III: 2, 9
- ethanolamine utilization: 2, 9
- trehalose degradation VI (periplasmic): 2, 6
- D-sorbitol biosynthesis I: 2, 6
- L-arginine degradation VII (arginase 3 pathway): 2, 4
- putrescine biosynthesis III: 2, 3
- nitric oxide biosynthesis II (mammals): 2, 2
- L-tryptophan degradation VI (via tryptamine): 2, 6
- psilocybin biosynthesis: 2, 3
- L-aspartate degradation II: 2, 12
- L-asparagine degradation III (mammalian): 2, 9
- 3-dehydroquinate biosynthesis II (archaea): 2, 5
- grixazone biosynthesis: 2, 5
- L-methionine biosynthesis IV: 2, 5
- platensimycin biosynthesis: 2, 5
- ectoine biosynthesis: 2, 5
- spermidine biosynthesis II: 2, 5
- cremeomycin biosynthesis: 2, 5
- choline degradation I: 2, 4
- glycine betaine biosynthesis I (Gram-negative bacteria): 2, 4
- biotin-carboxyl carrier protein assembly: 2, 13
- L-isoleucine biosynthesis V: 2, 7
- 4-chlorocatechol degradation: 2, 2
- 3-chlorocatechol degradation II (ortho): 2, 2
- superoxide radicals degradation: 2, 8
- CMP phosphorylation: 2, 14
- 2,4,6-trichlorophenol degradation: 2, 1
- chondroitin sulfate biosynthesis: 2, 5
- taurine biosynthesis I: 2, 1
- pyrimidine deoxyribonucleosides salvage: 2, 8
- pyrimidine ribonucleosides degradation: 2, 3
- purine deoxyribonucleosides salvage: 2, 13
- biotin biosynthesis from 8-amino-7-oxononanoate I: 2, 5
- guanosine deoxyribonucleotides de novo biosynthesis I: 2, 17
- leucopelargonidin and leucocyanidin biosynthesis: 2, 1
- dTDP-4-O-demethyl-beta-L-noviose biosynthesis: 2, 5
- dTDP-L-daunosamine biosynthesis: 2, 5
- thiazole component of thiamine diphosphate biosynthesis II: 2, 3
- unsaturated, even numbered fatty acid beta-oxidation: 2, 9
- polyphosphate metabolism: 2, 4
- flavin biosynthesis IV (mammalian): 2, 4
- methyl phomopsenoate biosynthesis: 2, 10
- nitrate reduction II (assimilatory): 2, 6
- trans, trans-farnesyl diphosphate biosynthesis: 2, 19
- mannitol cycle: 2, 3
- 4-aminobutanoate degradation II: 2, 2
- 4-aminobutanoate degradation III: 2, 2
- lacto-series glycosphingolipids biosynthesis: 2, 2
- mycolyl-arabinogalactan-peptidoglycan complex biosynthesis: 2, 6
- superpathway of UDP-glucose-derived O-antigen building blocks biosynthesis: 2, 6
- tetrahydrofolate salvage from 5,10-methenyltetrahydrofolate: 2, 4
- GDP-D-rhamnose biosynthesis: 2, 2
- GDP-6-deoxy-D-talose biosynthesis: 2, 2
- D-galactarate degradation I: 2, 3
- D-glucarate degradation I: 2, 3
- UDP-alpha-D-glucose biosynthesis I: 2, 9
- GDP-glucose biosynthesis: 2, 10
- trehalose degradation II (cytosolic): 2, 6
- trehalose degradation V: 2, 10
- L-idonate degradation: 2, 2
- L-ascorbate biosynthesis VI (engineered pathway): 2, 7
- N-acetylglucosamine degradation I: 2, 1
- ammonia assimilation cycle II: 2, 7
- ammonia assimilation cycle I: 2, 7
- glutaminyl-tRNAgln biosynthesis via transamidation: 2, 2
- ammonia assimilation cycle III: 2, 5
- glutathione biosynthesis: 2, 4
- glycerol degradation I: 2, 6
- D-xylose degradation IV: 2, 2
- L-arabinose degradation IV: 2, 2
- glycolate and glyoxylate degradation II: 2, 2
- glycerophosphodiester degradation: 2, 34
- methylglyoxal degradation I: 2, 10
- 6-hydroxymethyl-dihydropterin diphosphate biosynthesis IV (Plasmodium): 2, 2
- drosopterin and aurodrosopterin biosynthesis: 2, 2
- guanine and guanosine salvage: 2, 2
- guanine and guanosine salvage II: 2, 4
- 6-hydroxymethyl-dihydropterin diphosphate biosynthesis II (Methanocaldococcus): 2, 1
- tetrahydrofolate biosynthesis II: 2, 3
- L-methionine biosynthesis III: 2, 1
- L-methionine salvage from L-homocysteine: 2, 4
- hydrogen sulfide biosynthesis II (mammalian): 2, 6
- L-threonine biosynthesis: 2, 4
- L-glutamate degradation VII (to butanoate): 2, 3
- ferrichrome A biosynthesis: 2, 5
- pyruvate fermentation to propanoate II (acrylate pathway): 2, 1
- 4-sulfocatechol degradation: 2, 2
- 3-chlorocatechol degradation I (ortho): 2, 2
- gentisate degradation I: 2, 2
- 5-nitroanthranilate degradation: 2, 2
- fatty acid biosynthesis (plant mitochondria): 2, 2
- beta-1,4-D-mannosyl-N-acetyl-D-glucosamine degradation: 2, 6
- mannitol degradation II: 2, 3
- 1,5-anhydrofructose degradation: 2, 7
- dimethylsulfoniopropanoate biosynthesis II (Spartina): 2, 2
- dimethylsulfoniopropanoate biosynthesis I (Wollastonia): 2, 2
- S-methyl-L-methionine cycle: 2, 4
- propanoyl CoA degradation I: 2, 7
- mRNA capping I: 2, 2
- mycothiol biosynthesis: 2, 4
- phosphatidylinositol biosynthesis I (bacteria): 2, 11
- myo-inositol biosynthesis: 2, 12
- myo-, chiro- and scyllo-inositol degradation: 2, 4
- myo-inositol degradation I: 2, 7
- streptomycin biosynthesis: 2, 10
- PWY-8142: 2, 6
- NAD salvage pathway III (to nicotinamide riboside): 2, 5
- nitrate reduction V (assimilatory): 2, 5
- heptadecane biosynthesis: 2, 3
- hydroxymethylpyrimidine salvage: 2, 3
- L-citrulline degradation: 2, 1
- CO2 fixation into oxaloacetate (anaplerotic): 2, 7
- Methanobacterium thermoautotrophicum biosynthetic metabolism: 2, 7
- L-cysteine biosynthesis IX (Trichomonas vaginalis): 2, 6
- phosphatidylglycerol biosynthesis I (plastidic): 2, 6
- phosphatidylglycerol biosynthesis II (non-plastidic): 2, 6
- pyruvate fermentation to acetate IV: 2, 8
- gallate degradation III (anaerobic): 2, 3
- pyruvate fermentation to acetate II: 2, 7
- phosphatidylethanolamine biosynthesis I: 2, 4
- cyclic electron flow: 2, 11
- L-phenylalanine biosynthesis III (cytosolic, plants): 2, 3
- beta-alanine biosynthesis II: 2, 2
- pseudouridine degradation: 2, 5
- 4-amino-2-methyl-5-diphosphomethylpyrimidine biosynthesis: 2, 4
- reductive monocarboxylic acid cycle: 2, 8
- pyruvate fermentation to acetate VI: 2, 4
- pyruvate fermentation to acetate V: 2, 7
- sulfide oxidation III (to sulfite): 2, 2
- glycerol-3-phosphate to fumarate electron transfer: 2, 9
- canavanine biosynthesis: 2, 2
- methylsalicylate degradation: 2, 6
- 4-methylcatechol degradation (ortho cleavage): 2, 2
- cuticular wax biosynthesis: 2, 2